279808.8 (emmamglass/PATHGENN): Aminobenzoate degradation
Organism: Staphylococcus haemolyticus JCSC1435
5 reactions and 6 genes.
The model file names no subsystems; reactions are grouped by the subsystem or pathway that their identifiers have in BiGG, VMH, KEGG or MetaCyc, so a group may be only a fragment of its pathway.
Gene identifiers with a prefix, such as vei:Veis_0353, appear to be sequence matches in KEGG and can belong to other species.

- Benzamide + H2O => NH3 + Benzoate in the cytosol. Acylamide aminohydrolase (EC 3.5.1.4), encoded by vei:Veis_0353 or lagg:B0E33_10030.
- Vanillin + H2O + NAD <=> Vanillate + NADH + 2 H+ in the cytosol. vanillin:NAD oxidoreductase (EC 1.2.1.67), encoded by phr:C6569_00880.
- Benzoyl phosphate + H2O => Phosphate + H+ + Benzoate in the cytosol. Benzoyl phosphate phosphohydrolase (EC 3.6.1.7), encoded by sha:SH1507.
- 4-Nitrophenyl phosphate + H2O <=> PNP + Phosphate in the cytosol. 4-Nitrophenylphosphatase (EC 3.1.3.1, 3.1.3.2, 3.1.3.41), encoded by shh:ShL2_01883.
- o-Nitrobenzoate + 2 NADPH + 2 H+ <=> o-Hydroxylaminobenzoate + H2O + 2 NADP in the cytosol. rxn07541 (EC 1.7.1.-), encoded by ag:BAF56676.